One subsystem of Streptococcus_pyogenes_MGAS6180_SEED_model (yw595/SEED), a genome-scale metabolic model of Streptococcus pyogenes MGAS6180: 12 reactions and 2 genes.
The model file names no subsystems; reactions are grouped by the subsystem or pathway that their identifiers have in BiGG, VMH, KEGG or MetaCyc, so a group may be only a fragment of its pathway.

1. chorismate pyruvate-lyase (4-hydroxybenzoate-forming), EC 4.1.3.40
   Chorismate -> Pyruvate + 4-Hydroxybenzoate  (cytosol)
   Genes: GAPFILLING

2. Hydroxybenzoate octaprenyltransferase, EC 2.5.1.-
   4-Hydroxybenzoate + Farnesylfarnesylgeraniol -> PPi + 3-Octaprenyl-4-hydroxybenzoate  (cytosol)
   Genes: INITIALGAPFILLING

3. Octaprenyl-hydroxybenzoate decarboxylase, EC 4.1.1.-
   H+ + 3-Octaprenyl-4-hydroxybenzoate -> CO2 + 2-Octaprenylphenol  (cytosol)
   Genes: INITIALGAPFILLING

4. rxn03394, EC 1.14.13.-
   NADPH + O2 + H+ + 2-Octaprenylphenol -> H2O + NADP + 2-Octaprenyl-6-hydroxyphenol  (cytosol)
   Genes: GAPFILLING

5. 2-octaprenyl-6-hydroxyphenol methylase, EC 2.1.1.64
   S-Adenosyl-L-methionine + 2-Octaprenyl-6-hydroxyphenol <-> S-Adenosyl-homocysteine + H+ + 2-Octaprenyl-6-methoxyphenol  (cytosol)
   Genes: INITIALGAPFILLING

6. 3-demethylubiquinone-9 3-o-methyltransferase, EC 2.1.1.64
   S-Adenosyl-L-methionine + 2-Octaprenyl-3-methyl-5-hydroxy-6-methoxy-1,4-benzoquinone <-> S-Adenosyl-homocysteine + Ubiquinone-8  (cytosol)
   Genes: GAPFILLING

7. Chorismate hydroxymutase, EC 5.4.4.2
   Chorismate <-> Isochorismate  (cytosol)
   Genes: GAPFILLING

8. 2-succinyl-5-enolpyruvyl-6-hydroxy-3-cyclohexene-1-carboxylate, EC 2.2.1.9
   2-Oxoglutarate + H+ + Isochorismate -> CO2 + 2-Succinyl-5-enolpyruvyl-6-hydroxy-3-cyclohexene-1-carboxylate  (cytosol)
   Genes: GAPFILLING

9. 2-succinyl-6-hydroxy-2,4-cyclohexadiene-1-carboxylate synthase, EC 4.2.99.20
   2-Succinyl-5-enolpyruvyl-6-hydroxy-3-cyclohexene-1-carboxylate -> Pyruvate + SHCHC  (cytosol)
   Genes: GAPFILLING

10. O-succinylbenzoate-CoA synthase, EC 4.2.1.-
   SHCHC -> H2O + Succinylbenzoate  (cytosol)
   Genes: GAPFILLING

11. O-Succinylbenzoate:CoA ligase (AMP-forming), EC 6.2.1.26
   ATP + CoA + H+ + Succinylbenzoate -> PPi + AMP + Succinylbenzoyl-CoA  (cytosol)
   Genes: GAPFILLING

12. 2-Octaprenyl-3-methyl-6-methoxy-1,4-benzoquinone ,NADPH2:oxygen, EC 1.14.13.-
   NADPH + O2 + 2-Octaprenyl-3-methyl-6-methoxy-1,4-benzoquinone -> H2O + NADP + 2-Octaprenyl-3-methyl-5-hydroxy-6-methoxy-1,4-benzoquinone  (cytosol)
   Genes: GAPFILLING

Subsystem: Ubiquinone and other terpenoid-quinone biosynthesis